AGORA2 Salmonella enterica subsp enterica serovar Agona str 27 O 98: Pyrimidine catabolism
Organism: Salmonella enterica subsp enterica serovar Agona str 27 O 98
16 reactions and 21 genes.

reaction | equation | compartment | EC | gene rule | PMID
ATP:2-deoxy-5-hydroxymethylcytidine-5-diphosphate phosphotransferase | 2-Deoxy-5-hydroxymethylcytidine-5-diphosphate + ATP <-> 2-Deoxy-5-hydroxymethylcytidine-5-triphosphate + ADP | cytosol | - | WP_000963846.1 | -
Cytosine Deaminase | cytosine + H2O + H+ -> Ammonium + uracil | cytosol | 3.5.4.1 | WP_001180680.1 or SA27_RS11505 | -
Pyrimidine-Nucleoside Phosphorylase (Uracil) | phosphate + Uridine <-> alpha-D-Ribose 1-phosphate + uracil | cytosol | 2.4.2.2, 2.4.2.3 | WP_001182428.1 or SA27_RS22970 or WP_000045169.1 | -
dCTP aminohydrolase (dUMP-forming) | dCTP + 2 H2O -> dUMP + Ammonium + Diphosphate | cytosol | - | SA27_RS26460 or WP_000553527.1 | -
5-Nucleotidase (dUMP) | dUMP + H2O -> Deoxyuridine + phosphate | cytosol | 3.1.3.5, 3.1.3.89 | (SA27_RS19540 or SA27_RS22430 or SA27_RS13385) or SA27_RS17780 | -
Dihydropyrimidinase (5, 6-Dihydrouracil) | 5,6-dihydrouracil + H2O -> N-carbamoyl-beta-alaninate + H+ | cytosol | 3.5.2.2 | SA27_RS25025 | -
Dihydropyrimidinase (Dihydrothymine) | 5,6-dihydrothymine + H2O -> 3-Ureidoisobutyrate + H+ | cytosol | 3.5.2.2 | SA27_RS25025 | -
DUTP Diphosphatase | dUTP + H2O -> dUMP + H+ + Diphosphate | cytosol | 3.6.1.-, 3.6.1.23, 3.6.1.9 | (WP_000976078.1 or SA27_RS20595) or (WP_001281933.1 or WP_001747665.1 or SA27_RS24795) | -
5-Methylcytosine aminohydrolase | 5-Methylcytosine + H2O + H+ -> Ammonium + Thymine | cytosol | 3.5.4.1 | WP_001180680.1 or SA27_RS11505 | -
Thymidine Phosphorylase | phosphate + Thymidine <-> 2-Deoxy-D-ribose 1-phosphate + Thymine | cytosol | 2.4.2.2, 2.4.2.4 | WP_000477840.1 or SA27_RS22115 | -
5-Nucleotidase (UMP) | H2O + UMP -> phosphate + Uridine | cytosol | 3.1.3.5 | SA27_RS19540 or SA27_RS22430 or SA27_RS13385 | -
5-Nucleotidase (dCMP) | dCMP + H2O -> Deoxycytidine + phosphate | cytosol | 3.1.3.5, 3.1.3.89 | SA27_RS19540 or SA27_RS13385 or SA27_RS22430 | -
Deoxycytidine Deaminase | Deoxycytidine + H2O + H+ -> Deoxyuridine + Ammonium | cytosol | 3.5.4.5 | (WP_000553527.1 or SA27_RS26460) or SA27_RS13150 | -
5-Nucleotidase (CMP) | CMP + H2O -> Cytidine + phosphate | cytosol | 3.1.3.5, 3.1.3.91 | SA27_RS22430 or SA27_RS13385 or SA27_RS19540 | -
Cytidine Deaminase | Cytidine + H2O + H+ -> Ammonium + Uridine | cytosol | 3.5.4.5 | (WP_000553527.1 or SA27_RS26460) or SA27_RS13150 | -
5-Nucleotidase (dTMP) | dTMP + H2O -> phosphate + Thymidine | cytosol | 3.1.3.35, 3.1.3.5, 3.1.3.89 | SA27_RS13385 or SA27_RS22430 or SA27_RS19540 | -

Genes: WP_000963846.1, WP_001180680.1, SA27_RS11505, WP_000553527.1, SA27_RS26460, SA27_RS13150, SA27_RS25025, WP_000976078.1, SA27_RS20595, WP_001281933.1, WP_001747665.1, SA27_RS24795, SA27_RS19540, SA27_RS22430, SA27_RS13385, SA27_RS17780, WP_001182428.1, SA27_RS22970, WP_000045169.1, WP_000477840.1, SA27_RS22115